L-methionine biosynthesis I in Ruminococcaceae bacterium D16
Subsystem of Generated by homology with MetaCyc database (JunGeng/Microbiota-D3), a genome-scale metabolic model of Ruminococcaceae bacterium D16. It holds 3 reactions and 3 genes.

1. homoserine O-succinyltransferase, EC 2.3.1.46
   L-homoserine + succinyl-CoA => coenzyme A + O-succinyl-L-homoserine  (system)
   Genes: WP_008981905.1

2. cob(I)alamin-dependent methionine synthase, EC 2.1.1.13
   5-METHYL-THF-GLU-N + L-homocysteine => L-methionine + H4PteGlun  (system)
   Genes: WP_020989898.1

3. 2-iminopropanoate deaminase, EC 3.5.99.10
   2-iminopropanoate + H2O => ammonium + pyruvate  (system)
   Genes: WP_008982602.1

Genes: WP_008981905.1, WP_020989898.1, WP_008982602.1